Cardiolipin Biosynthesis CL(20:5(5Z,8Z,11Z,14Z,17Z)/16:0/20:4(5Z,8Z,11Z,14Z)/20:4(5Z,8Z,11Z,14Z)) (SMP0682240)

Organism: Rattus norvegicus
Category: Metabolite Pathway / Metabolic

Description:
Cardiolipin (CL) is an important component of the inner mitochondrial membrane where it constitutes about 20% of the total lipid composition. It is essential for the optimal function of numerous enzymes that are involved in mitochondrial energy metabolism (Wikipedia). Cardiolipin biosynthesis occurs mainly in the mitochondria, but there also exists an alternative synthesis route for CDP-diacylglycerol that takes place in the endoplasmic reticulum. This second route may supplement this pathway. All membrane-localized enzymes are coloured dark green in the image. First, dihydroxyacetone phosphate (or glycerone phosphate) from glycolysis is used by the cytosolic enzyme glycerol-3-phosphate dehydrogenase [NAD(+)] to synthesize sn-glycerol 3-phosphate. Second, the mitochondrial outer membrane enzyme glycerol-3-phosphate acyltransferase esterifies an acyl-group to the sn-1 position of sn-glycerol 3-phosphate to form 1-acyl-sn-glycerol 3-phosphate (lysophosphatidic acid or LPA). Third, the enzyme 1-acyl-sn-glycerol-3-phosphate acyltransferase converts LPA into phosphatidic acid (PA or 1,2-diacyl-sn-glycerol 3-phosphate) by esterifying an acyl-group to the sn-2 position of the glycerol backbone. PA is then transferred to the inner mitochondrial membrane to continue cardiolipin synthesis. Fourth, magnesium-dependent phosphatidate cytidylyltransferase catalyzes the conversion of PA into CDP-diacylglycerol. Fifth, CDP-diacylglycerol--glycerol-3-phosphate 3-phosphatidyltransferase synthesizes phosphatidylglycerophosphate (PGP). Sixth, phosphatidylglycerophosphatase and protein-tyrosine phosphatase dephosphorylates PGP to form phosphatidylglycerol (PG). Last, cardiolipin synthase catalyzes the synthesis of cardiolipin by transferring a phosphatidyl group from a second CDP-diacylglycerol to PG. It requires a divalent metal cation cofactor.

References:
PMID 15057822, PMID 22673903, PMID 15489334, PMID 15632090